Omega-3 fatty acid metabolism in Homo sapiens
Subsystem of ecModel (SysBioChalmers/EnzymeConstrained_humanModels), a genome-scale metabolic model of Homo sapiens. It holds 82 reactions and 49 genes.
The model file names no subsystems; reactions are grouped by the subsystem or pathway that their identifiers have in BiGG, VMH, KEGG or MetaCyc, so a group may be only a fragment of its pathway.

- H+ + linolenoyl-CoA + NADPH + O2 -> pmet_HMR_2472 in the cytosol. (arm), encoded by FADS2 or FADS1 or FADS3.
- (6Z,9Z,12Z,15Z)-octadecatetraenoyl-CoA + malonyl-CoA -> pmet_HMR_2475 in the cytosol. (arm), encoded by ELOVL5 or ELOVL1 or ELOVL4 or ELOVL3 or ELOVL7 or ELOVL6 or ELOVL2.
- 3-keto-eicosa-8,11,14,17-all-cis-tetraenoyl-CoA [cytosol] + H+ [cytosol] + NADPH [cytosol] + 4.78927e-05 prot_Q53GQ0 [extracellular] -> 3(S)-hydroxy-all-cis-8,11,14,17-eicosatetraenoyl-CoA [cytosol] + NADP+ [cytosol]. (No1), encoded by HSD17B12.
- 3(S)-hydroxy-all-cis-8,11,14,17-eicosatetraenoyl-CoA -> pmet_HMR_2480 in the cytosol. (arm), encoded by HACD3 or HIGD2A or HACD1 or HACD4 or HACD2.
- eicosa-(2E,8Z,11Z,14Z,17Z)-pentaenoyl-CoA + H+ + NADPH -> pmet_HMR_2482 in the cytosol. (arm), encoded by TECR or TECRL.
- (8Z,11Z,14Z,17Z)-eicosatetraenoyl-CoA + H+ + NADPH + O2 -> pmet_HMR_2484 in the cytosol. (arm), encoded by FADS2 or FADS1 or FADS3.
- (5Z,8Z,11Z,14Z,17Z)-eicosapentaenoyl-CoA + malonyl-CoA -> pmet_HMR_2486 in the cytosol. (arm), encoded by ELOVL5 or ELOVL1 or ELOVL4 or ELOVL3 or ELOVL7 or ELOVL6 or ELOVL2.
- 3-oxo-docosa-7,10,13,16,19-all-cis-pentaenoyl-CoA [cytosol] + H+ [cytosol] + NADPH [cytosol] + 4.78927e-05 prot_Q53GQ0 [extracellular] -> 3(S)-hydroxy-docosa-7,10,13,16,19-all-cis-pentaenoyl-CoA [cytosol] + NADP+ [cytosol]. (No1), encoded by HSD17B12.
- 3(S)-hydroxy-docosa-7,10,13,16,19-all-cis-pentaenoyl-CoA -> pmet_HMR_2491 in the cytosol. (arm), encoded by HACD3 or HIGD2A or HACD1 or HACD4 or HACD2.
- 2-trans-7,10,13,16,19-all-cis-docosahexaenoyl-CoA + H+ + NADPH -> pmet_HMR_2493 in the cytosol. (arm), encoded by TECR or TECRL.
- (7Z,10Z,13Z,16Z,19Z)-docosapentaenoyl-CoA + malonyl-CoA -> pmet_HMR_2497 in the cytosol. (arm), encoded by ELOVL5 or ELOVL1 or ELOVL4 or ELOVL3 or ELOVL7 or ELOVL6 or ELOVL2.
- 3-oxo-tetracosa-9,12,15,18,21-all-cis-pentaenoyl-CoA [cytosol] + H+ [cytosol] + NADPH [cytosol] + 4.78927e-05 prot_Q53GQ0 [extracellular] -> 3(S)-hydroxy-tetracosa-9,12,15,18,21-all-cis-pentaenoyl-CoA [cytosol] + NADP+ [cytosol]. (No1), encoded by HSD17B12.
- 3(S)-hydroxy-tetracosa-9,12,15,18,21-all-cis-pentaenoyl-CoA -> pmet_HMR_2501 in the cytosol. (arm), encoded by HACD3 or HIGD2A or HACD1 or HACD4 or HACD2.
- 2-trans-9,12,15,18,21-all-cis-tetracosahexaenoyl-CoA + H+ + NADPH -> pmet_HMR_2503 in the cytosol. (arm), encoded by TECR or TECRL.
- (9Z,12Z,15Z,18Z,21Z)-tetracosapentaenoyl-CoA + H+ + NADH + O2 -> pmet_HMR_2505 in the cytosol. (arm), encoded by FADS2 or FADS1 or FADS3.
- (6Z,9Z,12Z,15Z,18Z,21Z)-tetracosahexaenoyl-CoA + O2 -> pmet_HMR_2510 in the peroxisome. (arm), encoded by ACOX3 or ACOX1.
- delta2-THA-CoA [peroxisome] + H2O [peroxisome] + 1.52877e-07 prot_Q08426 [extracellular] -> 3-hydroxy-THA-CoA [peroxisome]. (No1), encoded by EHHADH.
- 3-hydroxy-THA-CoA + NAD+ -> pmet_HMR_2512 in the peroxisome. (arm), encoded by EHHADH or HSD17B4.
- 3-keto-THA-CoA + CoA -> pmet_HMR_2513 in the peroxisome. (arm), encoded by ACAA1 or MYO5B.
- (8Z,11Z,14Z,17Z)-eicosatetraenoyl-CoA + malonyl-CoA -> pmet_HMR_2515 in the cytosol. (arm), encoded by ELOVL5 or ELOVL1 or ELOVL4 or ELOVL3 or ELOVL7 or ELOVL6 or ELOVL2.
- 3-oxo-docosa-10,13,16,19-all-cis-tetraenoyl-CoA [cytosol] + H+ [cytosol] + NADPH [cytosol] + 4.78927e-05 prot_Q53GQ0 [extracellular] -> 3(S)-hydroxy-docosa-10,13,16,19-all-cis-tetraenoyl-CoA [cytosol] + NADP+ [cytosol]. (No1), encoded by HSD17B12.
- 3(S)-hydroxy-docosa-10,13,16,19-all-cis-tetraenoyl-CoA -> pmet_HMR_2518 in the cytosol. (arm), encoded by HACD3 or HIGD2A or HACD1 or HACD4 or HACD2.
- H+ + NADPH + trans,cis,cis,cis,cis-2,10,13,16,19-docosapentaenoyl-CoA -> pmet_HMR_2520 in the cytosol. (arm), encoded by TECR or TECRL.
- 10,13,16,19-docosatetraenoyl-CoA + malonyl-CoA -> pmet_HMR_2522 in the cytosol. (arm), encoded by ELOVL5 or ELOVL1 or ELOVL4 or ELOVL3 or ELOVL7 or ELOVL6 or ELOVL2.
- 3-oxo-tetracosa-12,15,18,21-all-cis-tetraenoyl-CoA [cytosol] + H+ [cytosol] + NADPH [cytosol] + 4.78927e-05 prot_Q53GQ0 [extracellular] -> 3(S)-hydroxy-tetracosa-12,15,18,21-all-cis-tetraenoyl-CoA [cytosol] + NADP+ [cytosol]. (No1), encoded by HSD17B12.
- 3(S)-hydroxy-tetracosa-12,15,18,21-all-cis-tetraenoyl-CoA -> pmet_HMR_2526 in the cytosol. (arm), encoded by HACD3 or HIGD2A or HACD1 or HACD4 or HACD2.
- H+ + NADPH + trans,cis,cis,cis,cis-2,12,15,18,21-tetracosapentaenoyl-CoA -> pmet_HMR_2528 in the cytosol. (arm), encoded by TECR or TECRL.
- linolenoyl-CoA + malonyl-CoA -> pmet_HMR_2530 in the cytosol. (arm), encoded by ELOVL5 or ELOVL1 or ELOVL4 or ELOVL3 or ELOVL7 or ELOVL6 or ELOVL2.
- 3-oxoeicosa-cis,cis,cis-11,14,17-trienoyl-CoA [cytosol] + H+ [cytosol] + NADPH [cytosol] + 4.78927e-05 prot_Q53GQ0 [extracellular] -> (3S)-hydroxy-eicosa-cis,cis,cis-11,14,17-trienoyl-CoA [cytosol] + NADP+ [cytosol]. (No1), encoded by HSD17B12.
- (3S)-hydroxy-eicosa-cis,cis,cis-11,14,17-trienoyl-CoA -> pmet_HMR_2535 in the cytosol. (arm), encoded by HACD3 or HIGD2A or HACD1 or HACD4 or HACD2.
- H+ + NADPH + trans,cis,cis,cis-2,11,14,17-eicosatetraenoyl-CoA -> pmet_HMR_2537 in the cytosol. (arm), encoded by TECR or TECRL.
- (11Z,14Z,17Z)-eicosatrienoyl-CoA + malonyl-CoA -> pmet_HMR_2540 in the cytosol. (arm), encoded by ELOVL5 or ELOVL1 or ELOVL4 or ELOVL3 or ELOVL7 or ELOVL6 or ELOVL2.
- 3-oxo-docosa-13,16,19-all-cis-trienoyl-CoA [cytosol] + H+ [cytosol] + NADPH [cytosol] + 4.78927e-05 prot_Q53GQ0 [extracellular] -> 3(S)-hydroxy-docosa-13,16,19-all-cis-trienoyl-CoA [cytosol] + NADP+ [cytosol]. (No1), encoded by HSD17B12.
- 3(S)-hydroxy-docosa-13,16,19-all-cis-trienoyl-CoA -> pmet_HMR_2542 in the cytosol. (arm), encoded by HACD3 or HIGD2A or HACD1 or HACD4 or HACD2.
- H+ + NADPH + trans,cis,cis,cis-2,13,16,19-docosatetraenoyl-CoA -> pmet_HMR_2543 in the cytosol. (arm), encoded by TECR or TECRL.
- EPA [cytosol] + O2 [cytosol] + 0.0347222 prot_P09917 [extracellular] -> 5(S)-HpEPE [cytosol]. (No1), encoded by ALOX5.
- 5(S)-HpEPE -> H2O + leukotriene A5 in the cytosol. HMR_2549, encoded by DHRS4 or CBR1 or CBR3.
- H2O + leukotriene A5 -> 5(S)-HpEPE in the cytosol. (reversible), encoded by DHRS4 or CBR1 or CBR3.
- H2O [cytosol] + leukotriene A5 [cytosol] + 0.000133547 prot_P09960 [extracellular] -> leukotriene B5 [cytosol]. (No1), encoded by LTA4H.
- leukotriene B5 + NADPH + O2 -> pmet_HMR_2553 in the cytosol. (arm), encoded by CYP4F11 or CYP4F22 or CYP4F2 or CYP4F8 or CYP4F3.
- leukotriene B5 [cytosol] + 0.000133547 prot_P09960 [extracellular] -> H2O [cytosol] + leukotriene A5 [cytosol]. (reversible) (No1), encoded by LTA4H.
- GSH [cytosol] + leukotriene A5 [cytosol] + 1.06838e-05 prot_Q16873 [extracellular] -> leukotriene C5 [cytosol]. (No1), encoded by LTC4S.
- H2O + leukotriene C5 -> pmet_HMR_2556 in the cytosol. (arm), encoded by GGT5 or GGT1 or GGTLC2 or GGT7 or ENSG00000133475 or GGT6.
- leukotriene C5 [cytosol] + 1.06838e-05 prot_Q16873 [extracellular] -> GSH [cytosol] + leukotriene A5 [cytosol]. (reversible) (No1), encoded by LTC4S.
- 5(S)-HEPE + NADP+ -> pmet_HMR_2546 in the cytosol. (arm), encoded by DHRS4 or CBR1 or CBR3.
- 5(S)-HEPE + NADP+ -> pmet_HMR_2548 in the peroxisome. (arm), encoded by DHRS4 or CBR1 or CBR3.
- leukotriene B5 + NADPH + O2 -> pmet_HMR_2555 in the endoplasmic reticulum. (arm), encoded by CYP4F11 or CYP4F22 or CYP4F2 or CYP4F8 or CYP4F3.
- EPA + O2 -> pmet_HMR_2557 in the cytosol. (arm), encoded by PTGS2 or PTGS1.
- EPA [nucleus] + O2 [nucleus] + 0.0347222 prot_P09917 [extracellular] -> 5(S)-HpEPE [nucleus]. (No1), encoded by ALOX5.
- EPA + O2 -> pmet_HMR_2566 in the nucleus. (arm), encoded by PTGS2 or PTGS1.
- EPA + O2 -> pmet_HMR_2570 in the endoplasmic reticulum. (arm), encoded by PTGS2 or PTGS1.
- EPA + O2 -> pmet_HMR_2576 in the peroxisome. (arm), encoded by PTGS2 or PTGS1.
- EPA + H+ + NADPH + O2 -> pmet_HMR_2581 in the cytosol. (arm), encoded by PTGS2 or PTGS1 or TBCB.
- EPA + H+ + NADPH + O2 -> pmet_HMR_2582 in the nucleus. (arm), encoded by PTGS2 or PTGS1 or TBCB.
- PGH3 -> pmet_HMR_2583 in the cytosol. (arm), encoded by PTGES3 or PTGES2 or PTGES.
- PGH3 -> pmet_HMR_2584 in the nucleus. (arm), encoded by PTGES3 or PTGES2 or PTGES.
- (18R)-HEPE [cytosol] + O2 [cytosol] + 0.0347222 prot_P09917 [extracellular] -> 5,6-epoxy,(18R)-HEPE [cytosol] + H2O [cytosol]. (No1), encoded by ALOX5.
- 5,6-epoxy,(18R)-HEPE [cytosol] + H2O [cytosol] + 0.0347222 prot_P09917 [extracellular] -> (18R)-hydroxy-(5Z,8Z,11Z,14Z,16E)-eicosapentaenoic acid [cytosol] + O2 [cytosol]. (reversible) (No1), encoded by ALOX5.
- (18R)-hydroxy-(5Z,8Z,11Z,14Z,16E)-eicosapentaenoic acid [cytosol] + O2 [cytosol] + 0.0347222 prot_P09917 [extracellular] -> 5,6-epoxy,(18R)-HEPE [cytosol] + H2O [cytosol]. (No1), encoded by ALOX5.
- 5-oxo-EPE + H+ + NADPH -> pmet_HMR_2546_REV in the cytosol. (reversible) (arm), encoded by DHRS4 or CBR1 or CBR3.
- 5-oxo-EPE + H+ + NADPH -> pmet_HMR_2548_REV in the peroxisome. (reversible) (arm), encoded by DHRS4 or CBR1 or CBR3.
- glutamate + leukotriene D5 -> pmet_HMR_2556_REV in the cytosol. (reversible) (arm), encoded by GGT5 or GGT1 or GGTLC2 or GGT7 or ENSG00000133475 or GGT6.
- prostaglandin E3 -> pmet_HMR_2583_REV in the cytosol. (reversible) (arm), encoded by PTGES3 or PTGES2 or PTGES.
- prostaglandin E3 -> pmet_HMR_2584_REV in the nucleus. (reversible) (arm), encoded by PTGES3 or PTGES2 or PTGES.
- 15(R)-HEPE + H2O -> 15(R)-HpEPE + 2 H+ in the cytosol. HMR 2560, encoded by PTGS2 or PTGS1.
- 15(R)-HpEPE + 2 H+ -> 15(R)-HEPE + H2O in the cytosol. (reversible), encoded by GGT5 or GGT1 or GGTLC2 or GGT7 or ENSG00000133475 or GGT6.
- 15(R)-HEPE [cytosol] + O2 [cytosol] + 0.0347222 prot_P09917 [extracellular] -> 5(S),6(S)-epoxy-15(R)-HEPE [cytosol] + H2O [cytosol]. (No1), encoded by ALOX5.
- 5(S),6(S)-epoxy-15(R)-HEPE + H2O -> pmet_HMR_2562 in the cytosol. (arm), encoded by EPHX2 or EPHX1.
- 5(S),6(S)-epoxy-15(R)-HEPE + H2O -> pmet_HMR_2563 in the cytosol. (arm), encoded by EPHX2 or EPHX1.
- 15(R)-HEPE + H2O -> 15(R)-HpEPE + 2 H+ in the nucleus. HMR_2567, encoded by PTGS2 or PTGS1.
- 15(R)-HpEPE + 2 H+ -> 15(R)-HEPE + H2O in the nucleus. (reversible), no gene assigned.
- 15(R)-HEPE [nucleus] + O2 [nucleus] + 0.0347222 prot_P09917 [extracellular] -> 5(S),6(S)-epoxy-15(R)-HEPE [nucleus] + H2O [nucleus]. (No1), encoded by ALOX5.
- 15(R)-HEPE + H2O -> 15(R)-HpEPE + 2 H+ in the endoplasmic reticulum. HMR 2571, encoded by PTGS2 or PTGS1.
- 15(R)-HpEPE + 2 H+ -> 15(R)-HEPE + H2O in the endoplasmic reticulum. (reversible), no gene assigned.
- 15(R)-HEPE [endoplasmic reticulum] + O2 [endoplasmic reticulum] + 0.0347222 prot_P09917 [extracellular] -> 5(S),6(S)-epoxy-15(R)-HEPE [endoplasmic reticulum] + H2O [endoplasmic reticulum]. (No1), encoded by ALOX5.
- 5(S),6(S)-epoxy-15(R)-HEPE + H2O -> pmet_HMR_2573 in the endoplasmic reticulum. (arm), encoded by EPHX2 or EPHX1.
- 5(S),6(S)-epoxy-15(R)-HEPE + H2O -> pmet_HMR_2574 in the endoplasmic reticulum. (arm), encoded by EPHX2 or EPHX1.
- 15(R)-HEPE + H2O -> 15(R)-HpEPE + 2 H+ in the peroxisome. HMR_2577, encoded by PTGS2 or PTGS1.
- 15(R)-HpEPE + 2 H+ -> 15(R)-HEPE + H2O in the peroxisome. (reversible), no gene assigned.
- 15(R)-HEPE [peroxisome] + O2 [peroxisome] + 0.0347222 prot_P09917 [extracellular] -> 5(S),6(S)-epoxy-15(R)-HEPE [peroxisome] + H2O [peroxisome]. (No1), encoded by ALOX5.
- 5(S),6(S)-epoxy-15(R)-HEPE + H2O -> pmet_HMR_2579 in the peroxisome. (arm), encoded by EPHX2 or EPHX1.
- 5(S),6(S)-epoxy-15(R)-HEPE + H2O -> pmet_HMR_2580 in the peroxisome. (arm), encoded by EPHX2 or EPHX1.